# Nucleotide metabolism - Psychrobacter noctis
KEGG pathway pnoc01232
Organism: Psychrobacter noctis (Prokaryotes > Bacteria > other Gammaproteobacteria > Psychrobacter)
Derived from the reference map by orthology, which does not show that the pathway is active here.
Only part of this genome's gene assignments is listed here.
Class: Pathway map

Reactions
- dTMP => dTDP. ATP + dTMP <=> ADP + dTDP (R02094, EC 2.7.4.9). Catalysed by dTMP kinase: tmk (IEE84_00810).
- UMP <=> UDP. ATP + UMP <=> ADP + UDP (R00158, EC 2.7.4.22). Catalysed by uridylate kinase: pyrH (IEE84_03790).
- dUMP => dUDP. ATP + dUMP <=> ADP + dUDP (R02098, EC 2.7.4.9). Catalysed by dTMP kinase: tmk.
- dTTP => dTMP. dTTP + H2O <=> dTMP + Diphosphate (R11323, EC 3.6.1.9, 3.6.1.-). Catalysed by nucleoside triphosphate diphosphatase: mazG (IEE84_00620); nucleoside triphosphate pyrophosphatase: maf (IEE84_02595).
- ATP => AMP. ATP + H2O <=> AMP + Diphosphate (R00087, EC 3.6.1.9). Catalysed by nucleoside triphosphate diphosphatase: mazG.
- GTP => GMP. GTP + H2O <=> GMP + Diphosphate (R00426, EC 3.6.1.9). Catalysed by nucleoside triphosphate diphosphatase: mazG.
- UTP => UMP. UTP + H2O <=> UMP + Diphosphate (R00662, EC 3.6.1.9, 3.6.1.-). Catalysed by nucleoside triphosphate diphosphatase: mazG; nucleoside triphosphate pyrophosphatase: maf.
- CTP => CMP. CTP + H2O <=> CMP + Diphosphate (R00515, EC 3.6.1.9, 3.6.1.-). Catalysed by nucleoside triphosphate diphosphatase: mazG; nucleoside triphosphate pyrophosphatase: maf.
